One subsystem of 2702.95 (emmamglass/bacterialvaginosis_interactions), a genome-scale metabolic model of Gardnerella vaginalis: 4 reactions and 4 genes.
The model file names no subsystems; reactions are grouped by the subsystem or pathway that their identifiers have in BiGG, VMH, KEGG or MetaCyc, so a group may be only a fragment of its pathway.
The model names genes by KEGG entries, such as pdo:PSDT_0919. These are probably homologs, not this organism's own genes.

1. ATP:propanoate phosphotransferase, EC 2.7.2.1, 2.7.2.15
   Propionate + ATP <-> Propionyl phosphate + ADP  (cytosol)
   Genes: pdo:PSDT_0919

2. PTAALT-RXN, EC 2.3.1.-, 2.3.1.222, 2.3.1.8
   Phosphate + Propionyl-CoA <-> CoA + Propionyl phosphate  (cytosol)
   Genes: sij:SCIP_0555

3. 2-Hydroxybutyrate:NAD+ oxidoreductase, EC 1.1.1.27
   2-Hydroxybutyrate + NAD <-> NADH + H+ + 2-Oxobutyrate  (cytosol)
   Genes: bpsp:AH67_06555

4. 2-Oxobutanoate formate lyase, EC 2.3.1.-, 2.3.1.54
   CoA + 2-Oxobutyrate <-> Formate + Propionyl-CoA  (cytosol)
   Genes: sij:SCIP_0732

Subsystem: Propanoate metabolism